KBase model GCF_000304215.1: Pyrimidine metabolism
Organism: Bifidobacterium asteroides PRL2011
20 reactions and 26 genes.
The model file names no subsystems; reactions are grouped by the subsystem or pathway that their identifiers have in BiGG, VMH, KEGG or MetaCyc, so a group may be only a fragment of its pathway.

- PRPP + Orotate => PPi + H+ + Orotidylic acid in the cytosol. Orotidine-5'-phosphate:diphosphate phospho-alpha-D-ribosyl-transferase (EC 2.4.2.10), encoded by BAST_RS04280.
- H+ + Orotidylic acid => CO2 + UMP in the cytosol. orotidine-5'-phosphate carboxy-lyase (UMP-forming) (EC 4.1.1.23), encoded by BAST_RS04295.
- H2O + S-Dihydroorotate <=> H+ + N-Carbamoyl-L-aspartate in the cytosol. (S)-Dihydroorotate amidohydrolase (EC 3.5.2.3), encoded by BAST_RS04300.
- Uracil + ribose-5-phosphate => H2O + Pseudouridine 5'-phosphate in the cytosol. uracil hydro-lyase (adding D-ribose 5-phosphate;pseudouridine-5'-phosphate-forming) (EC 3.2.-.-, 4.2.1.70), encoded by (BAST_RS06725 and BAST_RS06695) or (BAST_RS06140 and BAST_RS02655 and BAST_RS04025).
- Uracil + PRPP => PPi + H+ + UMP in the cytosol. UMP:diphosphate phospho-alpha-D-ribosyltransferase (EC 2.4.2.9), encoded by BAST_RS07910.
- H2O + 2 ATP + L-Glutamine + H2CO3 => 2 ADP + Phosphate + L-Glutamate + 2 H+ + Carbamoylphosphate in the cytosol. hydrogen-carbonate:L-glutamine amido-ligase (ADP-forming, carbamate-phosphorylating) (EC 6.3.5.5), encoded by BAST_RS05720 and BAST_RS05725.
- L-Aspartate + Carbamoylphosphate => Phosphate + H+ + N-Carbamoyl-L-aspartate in the cytosol. Carbamoyl-phosphate:L-aspartate carbamoyltransferase (EC 2.1.3.2), encoded by BAST_RS04310 or BAST_RS04305.
- PPi + CMP + 2 H+ => H2O + CTP in the cytosol. CTP diphosphohydrolase (diphosphate-forming) (EC 3.6.1.-, 3.6.1.65, 3.6.1.8), no gene assigned.
- CTP + trdrd => H2O + dCTP + trdox in the cytosol. 2'-Deoxyuridine 5'-triphosphate:oxydized-thioredoxin 2'-oxidoreductase (EC 1.17.4.2), encoded by BAST_RS01505.
- H2O + H+ + dCTP => NH3 + dUTP in the cytosol. dCTP aminohydrolase (EC 3.5.4.13), encoded by BAST_RS08365.
- H2O + dUTP => PPi + 2 H+ + dUMP in the cytosol. dUTP nucleotidohydrolase (EC 3.6.1.19, 3.6.1.23), encoded by BAST_RS03330.
- 5-10-Methylenetetrahydrofolate + dUMP => dTMP + Dihydrofolate in the cytosol. 5,10-Methylenetetrahydrofolate:dUMP C-methyltransferase (EC 2.1.1.45), encoded by BAST_RS06460.
- ATP + H+ + dTMP => ADP + dTDP in the cytosol. ATP:dTMP phosphotransferase (EC 2.7.4.12, 2.7.4.13, 2.7.4.9), no gene assigned.
- NADPH + H+ + trdox <=> NADP + trdrd in the cytosol. NADPH:oxidized-thioredoxin oxidoreductase (EC 1.6.4.5, 1.8.1.9), encoded by BAST_RS08570.
- UTP + trdrd => H2O + dUTP + trdox in the cytosol. 2'-Deoxyuridine 5'-triphosphate:oxydized-thioredoxin 2'-oxidoreductase (EC 1.17.4.2), encoded by BAST_RS01505.
- CDP + trdrd => H2O + dCDP + trdox in the cytosol. 2'-Deoxycytidine diphosphate:oxidized-thioredoxin 2'-oxidoreductase (EC 1.17.4.1), encoded by BAST_RS07070 and BAST_RS07075 and BAST_RS07065 and BAST_RS08680 and BAST_RS00885 and BAST_RS07060 and BAST_RS07055.
- UDP + trdrd => H2O + dUDP + trdox in the cytosol. 2'-Deoxyuridine 5'-diphosphate:oxidized-thioredoxin 2'-oxidoreductase (EC 1.17.4.1), encoded by BAST_RS07070 and BAST_RS07075 and BAST_RS07065 and BAST_RS08680 and BAST_RS00885 and BAST_RS07060 and BAST_RS07055.
- ATP + NH3 + UTP <=> ADP + Phosphate + CTP + 2 H+ in the cytosol. UTP:ammonia ligase(ADP-forming) (EC 6.3.4.2), encoded by BAST_RS04545.
- H2O + CTP + H+ => NH3 + UTP in the cytosol. CTP aminohydrolase (EC 3.5.4.13), encoded by BAST_RS08365.
- H2O + ATP + L-Glutamine + UTP => ADP + Phosphate + L-Glutamate + CTP + 2 H+ in the cytosol. UTP:L-glutamine amido-ligase (ADP-forming) (EC 6.3.4.2), encoded by BAST_RS04545.